Biotin metabolism in Streptococcus agalactiae BSU108
Subsystem of AGORA2 Streptococcus agalactiae BSU108, a genome-scale metabolic model of Streptococcus agalactiae BSU108, version 2.01. It holds 4 reactions and 7 genes.

- Biotin amide + H2O ⇌ Biotin + Ammonium in the cytosol. Biotin-amide amidohydrolase, encoded by SAG0109_RS113910.
- Holocarboxylase (biotin covalent bound to Lys residue of apoC) + ATP + Bicarbonate → ADP + Carboxybiotin-carboxyl-carrier protein + H+ + phosphate in the cytosol. biotin-carboxyl-carrier-protein:carbon-dioxide ligase (ADP-forming), encoded by (unknown gene and SAG0109_RS120270 and SAG0109_RS120260 and SAG0109_RS113015) or purK.
- Biocytin + H2O → Biotin + L-lysine in the cytosol. Biotinidase (Biotin) (EC 3.5.1.12), encoded by SAG0109_RS113910.
- S-Adenosyl-L-methionine + Dethiobiotin + Sulfur → Biotin + 5-Deoxyadenosine + H+ + L-methionine in the cytosol. Biotin synthase (EC 2.8.1.6), encoded by 1154833.3.308.peg or 1154833.3.309.peg.